sucrose biosynthesis I (from photosynthesis) in Bacteroides xylanisolvens
Subsystem of Generated by homology with MetaCyc database (JunGeng/Microbiota-D3), a genome-scale metabolic model of Bacteroides xylanisolvens. It holds 4 reactions and 5 genes.

- beta-D-fructose 1,6-bisphosphate ⇌ glycerone phosphate + D-glyceraldehyde 3-phosphate in the system. fructose-bisphosphate aldolase;fructose-1,6-bisphosphate aldolase;D-fructose-1,6-bisphosphate D-glyceraldehyde-3-phosphate-lyase (glycerone-phosphate-forming);fructose bisphosphate aldolase;D-fructose 1,6-bisphosphate aldolase (EC 4.1.2.13), encoded by WP_004300825.1 or WP_004308117.1.
- D-glyceraldehyde 3-phosphate + NAD+ + phosphate ⇌ 3-phospho-D-glyceroyl-phosphate + NADH + H+ in the system. glyceraldehyde-3-phosphate dehydrogenase;NAD-dependent glyceraldehyde-3-phosphate dehydrogenase;NAD+-dependent glyceraldehyde-3-phosphate dehydrogenase;glyceraldehyde 3-phosphate dehydrogenase (EC 1.2.1.12), encoded by gap.
- ATP + 3-phospho-D-glycerate ⇌ ADP + 3-phospho-D-glyceroyl-phosphate in the system. phosphoglycerate kinase;3-phosphoglycerate kinase (EC 2.7.2.3), encoded by INE92_RS11540.
- D-glucose-6-phosphate ⇌ beta-D-fructofuranose 6-phosphate in the system. phosphohexose isomerase;phosphoglucose isomerase;glucose-6-phosphate isomerase;Glucose-6-phosphate isomerase;glucose 6-phosphate isomerase (EC 5.3.1.9), encoded by WP_004299377.1.

Genes: gap, WP_004300825.1, WP_004308117.1, INE92_RS11540, WP_004299377.1